EMBL GEMs Atlantibacter hermannii NBRC 105704: Membrane Lipid Metabolism
Organism: Atlantibacter hermannii NBRC 105704
64 reactions and 35 genes.
The model file names no subsystems; reactions are grouped by the subsystem or pathway that their identifiers have in BiGG, VMH, KEGG or MetaCyc, so a group may be only a fragment of its pathway.

- Butanoyl-CoA + Flavin adenine dinucleotide oxidized <=> Crotonoyl-CoA + Flavin adenine dinucleotide reduced in the cytosol. Acyl-CoA dehydrogenase (butanoyl-CoA) (EC 1.3.99.3), encoded by I6G45_RS01585 or fadE.
- (S)-3-Hydroxybutanoyl-CoA <=> Crotonoyl-CoA + H2O in the cytosol. 3-hydroxyacyl-CoA dehydratase (3-hydroxybutanoyl-CoA) (EC 4.2.1.55), encoded by I6G45_RS08035 or fadB or fadJ.
- Flavin adenine dinucleotide oxidized + Hexanoyl-CoA (n-C6:0CoA) <=> Flavin adenine dinucleotide reduced + Trans-Hex-2-enoyl-CoA in the cytosol. Acyl-CoA dehydrogenase (hexanoyl-CoA) (EC 1.3.99.3), encoded by I6G45_RS01585 or fadE.
- (S)-3-Hydroxyhexanoyl-CoA <=> H2O + Trans-Hex-2-enoyl-CoA in the cytosol. 3-hydroxyacyl-CoA dehydratase (3-hydroxyhexanoyl-CoA) (EC 4.2.1.74), encoded by I6G45_RS08035 or fadB or fadJ.
- Flavin adenine dinucleotide oxidized + Octanoyl-CoA (n-C8:0CoA) <=> Flavin adenine dinucleotide reduced + Trans-Oct-2-enoyl-CoA in the cytosol. Acyl-CoA dehydrogenase (octanoyl-CoA) (EC 1.3.99.3), encoded by I6G45_RS01585 or fadE.
- (S)-3-Hydroxyoctanoyl-CoA <=> H2O + Trans-Oct-2-enoyl-CoA in the cytosol. 3-hydroxyacyl-CoA dehydratase (3-hydroxyoctanoyl-CoA) (EC 4.2.1.74), encoded by I6G45_RS08035 or fadB or fadJ.
- Dodecanoyl-CoA (n-C12:0CoA) + Flavin adenine dinucleotide oxidized => Trans-Dodec-2-enoyl-CoA + Flavin adenine dinucleotide reduced in the cytosol. Acyl-CoA dehydrogenase (dodecanoyl-CoA) (EC 1.3.99.3), encoded by I6G45_RS01585 or fadE.
- (S)-3-Hydroxydodecanoyl-CoA <=> Trans-Dodec-2-enoyl-CoA + H2O in the cytosol. 3-hydroxyacyl-CoA dehydratase (3-hydroxydodecanoyl-CoA) (EC 4.2.1.74), encoded by I6G45_RS08035 or fadB or fadJ.
- Flavin adenine dinucleotide oxidized + Tetradecanoyl-CoA (n-C14:0CoA) <=> Flavin adenine dinucleotide reduced + Trans-Tetradec-2-enoyl-CoA in the cytosol. Acyl-CoA dehydrogenase (tetradecanoyl-CoA) (EC 1.3.99.3), encoded by I6G45_RS01585 or fadE.
- Tetradecenoyl-CoA (n-C14:1CoA) <=> Trans-Tetradec-2-enoyl-CoA in the cytosol. 3-cis-2-trans-enoyl-CoA isomerase (EC 5.3.3.8), encoded by I6G45_RS08035 or fadB or tar.
- (S)-3-Hydroxytetradecanoyl-CoA <=> H2O + Trans-Tetradec-2-enoyl-CoA in the cytosol. 3-hydroxyacyl-CoA dehydratase (3-hydroxytetradecanoyl-CoA) (EC 4.2.1.74), encoded by I6G45_RS08035 or fadB or fadJ.
- Flavin adenine dinucleotide oxidized + Stearoyl-CoA (n-C18:0CoA) <=> Flavin adenine dinucleotide reduced + Trans-Octadec-2-enoyl-CoA in the cytosol. Acyl-CoA dehydrogenase (octadecanoyl-CoA), encoded by I6G45_RS01585 or fadE.
- Octadecenoyl-CoA (n-C18:1CoA) <=> Trans-Octadec-2-enoyl-CoA in the cytosol. 3-cis-2-trans-enoyl-CoA isomerase (EC 5.3.3.8), encoded by I6G45_RS08035 or fadB or tar.
- (S)-3-Hydroxyoctadecanoyl-CoA <=> H2O + Trans-Octadec-2-enoyl-CoA in the cytosol. 3-hydroxyacyl-CoA dehydratase (3-hydroxyoctadecanoyl-CoA) (EC 4.2.1.134), encoded by I6G45_RS08035 or fadB or fadJ.
- Hexadecenoyl-CoA (n-C16:1CoA) <=> Trans-Hexadec-2-enoyl-CoA in the cytosol. 3-cis-2-trans-enoyl-CoA isomerase (EC 5.3.3.8), encoded by I6G45_RS08035 or fadB or tar.
- Flavin adenine dinucleotide oxidized + Palmitoyl-CoA (n-C16:0CoA) <=> Flavin adenine dinucleotide reduced + Trans-Hexadec-2-enoyl-CoA in the cytosol. Acyl-CoA dehydrogenase (hexadecanoyl-CoA) (EC 1.3.99.3), encoded by I6G45_RS01585 or fadE.
- (S)-3-Hydroxyhexadecanoyl-CoA <=> H2O + Trans-Hexadec-2-enoyl-CoA in the cytosol. 3-hydroxyacyl-CoA dehydratase (3-hydroxyhexadecanoyl-CoA) (EC 4.2.1.74), encoded by I6G45_RS08035 or fadB or fadJ.
- 2 Acetyl-CoA <=> Acetoacetyl-CoA + Coenzyme A in the cytosol. Acetyl-CoA C-acetyltransferase (EC 2.3.1.9), encoded by I6G45_RS03255 or fadA or I6G45_RS13620 or fadI.
- Acetoacetyl-CoA + H+ + Nicotinamide adenine dinucleotide - reduced <=> (S)-3-Hydroxybutanoyl-CoA + Nicotinamide adenine dinucleotide in the cytosol. 3-hydroxyacyl-CoA dehydrogenase (acetoacetyl-CoA) (EC 1.1.1.35), encoded by fadB or fadJ.
- (S)-3-Hydroxybutanoyl-CoA + Nicotinamide adenine dinucleotide => Acetoacetyl-CoA + H+ + Nicotinamide adenine dinucleotide - reduced in the cytosol. 3-hydroxyacyl-CoA dehydrogenase (acetoacetyl-CoA) (EC 1.1.1.35), encoded by fadB or tar or fadJ.
- Acetoacetyl-CoA + Coenzyme A => 2 Acetyl-CoA in the cytosol. 3-ketoacyl-CoA thiolase (EC 2.3.1.9), encoded by fadA or fadI.
- Acetyl-CoA + Butanoyl-CoA <=> 3-Oxohexanoyl-CoA + Coenzyme A in the cytosol. Acetyl-CoA C-acyltransferase (butanoyl-CoA) (r) (EC 2.3.1.9), encoded by fadA or fadI.
- 3-Oxohexanoyl-CoA + H+ + Nicotinamide adenine dinucleotide - reduced <=> (S)-3-Hydroxyhexanoyl-CoA + Nicotinamide adenine dinucleotide in the cytosol. 3-hydroxyacyl-CoA dehydrogenase (3-oxohexanoyl-CoA) (EC 1.1.1.35), encoded by fadB or fadJ.
- (S)-3-Hydroxyhexanoyl-CoA + Nicotinamide adenine dinucleotide => 3-Oxohexanoyl-CoA + H+ + Nicotinamide adenine dinucleotide - reduced in the cytosol. 3-hydroxyacyl-CoA dehydrogenase (3-oxohexanoyl-CoA) (EC 1.1.1.35), encoded by fadB or tar or fadJ.
- Acetyl-CoA + Hexanoyl-CoA (n-C6:0CoA) <=> 3-Oxooctanoyl-CoA + Coenzyme A in the cytosol. Acetyl-CoA C-acyltransferase (hexanoyl-CoA) (r) (EC 2.3.1.9), encoded by fadA or fadI.
- 3-Oxooctanoyl-CoA + H+ + Nicotinamide adenine dinucleotide - reduced <=> (S)-3-Hydroxyoctanoyl-CoA + Nicotinamide adenine dinucleotide in the cytosol. 3-hydroxyacyl-CoA dehydrogenase (3-oxooctanoyl-CoA) (EC 1.1.1.35), encoded by fadB or fadJ.
- (S)-3-Hydroxyoctanoyl-CoA + Nicotinamide adenine dinucleotide => 3-Oxooctanoyl-CoA + H+ + Nicotinamide adenine dinucleotide - reduced in the cytosol. 3-hydroxyacyl-CoA dehydrogenase (3-oxooctanoyl-CoA) (EC 1.1.1.35), encoded by fadB or tar or fadJ.
- Acetyl-CoA + Octanoyl-CoA (n-C8:0CoA) <=> 3-Oxodecanoyl-CoA + Coenzyme A in the cytosol. Acetyl-CoA C-acyltransferase (octanoyl-CoA) (r) (EC 2.3.1.9), encoded by fadA or fadI.
- 3-Oxodecanoyl-CoA + H+ + Nicotinamide adenine dinucleotide - reduced <=> (S)-3-Hydroxydecanoyl-CoA + Nicotinamide adenine dinucleotide in the cytosol. 3-hydroxyacyl-CoA dehydrogenase (3-oxodecanoyl-CoA) (EC 1.1.1.35), encoded by fadB or fadJ.
- (S)-3-Hydroxydecanoyl-CoA <=> Trans-Dec-2-enoyl-CoA + H2O in the cytosol. 3-hydroxyacyl-CoA dehydratase (3-hydroxydecanoyl-CoA) (EC 4.2.1.74), encoded by I6G45_RS08035 or fadB or fadJ.
- Decanoyl-CoA (n-C10:0CoA) + Flavin adenine dinucleotide oxidized <=> Trans-Dec-2-enoyl-CoA + Flavin adenine dinucleotide reduced in the cytosol. Acyl-CoA dehydrogenase (decanoyl-CoA) (EC 1.3.99.3), encoded by I6G45_RS01585 or fadE.
- (S)-3-Hydroxydecanoyl-CoA + Nicotinamide adenine dinucleotide => 3-Oxodecanoyl-CoA + H+ + Nicotinamide adenine dinucleotide - reduced in the cytosol. 3-hydroxyacyl-CoA dehydrogenase (3-oxodecanoyl-CoA) (EC 1.1.1.35), encoded by fadB or tar or fadJ.
- Acetyl-CoA + Dodecanoyl-CoA (n-C12:0CoA) <=> 3-Oxotetradecanoyl-CoA + Coenzyme A in the cytosol. Acetyl-CoA C-acyltransferase (dodecanoyl-CoA) (r) (EC 2.3.1.9), encoded by fadA or fadI.
- 3-Oxotetradecanoyl-CoA + H+ + Nicotinamide adenine dinucleotide - reduced <=> (S)-3-Hydroxytetradecanoyl-CoA + Nicotinamide adenine dinucleotide in the cytosol. 3-hydroxyacyl-CoA dehydrogenase (3-oxotetradecanoyl-CoA) (EC 1.1.1.35), encoded by fadB or fadJ.
- (S)-3-Hydroxytetradecanoyl-CoA + Nicotinamide adenine dinucleotide => 3-Oxotetradecanoyl-CoA + H+ + Nicotinamide adenine dinucleotide - reduced in the cytosol. 3-hydroxyacyl-CoA dehydrogenase (3-oxotetradecanoyl-CoA) (EC 1.1.1.35), encoded by fadB or tar or fadJ.
- Acetyl-CoA + Tetradecanoyl-CoA (n-C14:0CoA) <=> 3-Oxohexadecanoyl-CoA + Coenzyme A in the cytosol. Acetyl-CoA C-acyltransferase (tetradecanoyl-CoA) (r) (EC 2.3.1.9), encoded by fadA or fadI.
- 3-Oxohexadecanoyl-CoA + H+ + Nicotinamide adenine dinucleotide - reduced <=> (S)-3-Hydroxyhexadecanoyl-CoA + Nicotinamide adenine dinucleotide in the cytosol. 3-hydroxyacyl-CoA dehydrogenase (3-oxohexadecanoyl-CoA) (EC 1.1.1.35), encoded by fadB or fadJ.
- (S)-3-Hydroxyhexadecanoyl-CoA + Nicotinamide adenine dinucleotide => 3-Oxohexadecanoyl-CoA + H+ + Nicotinamide adenine dinucleotide - reduced in the cytosol. 3-hydroxyacyl-CoA dehydrogenase (3-oxohexadecanoyl-CoA) (EC 1.1.1.35), encoded by fadB or tar or fadJ.
- 3-Oxooctadecanoyl-CoA + Coenzyme A <=> Acetyl-CoA + Palmitoyl-CoA (n-C16:0CoA) in the cytosol. Acetyl-CoA acyltransferase (hexadecanoyl-CoA), (r), encoded by fadA or fadI.
- Acetyl-CoA + ATP + Bicarbonate => ADP + H+ + Malonyl-CoA + Phosphate in the cytosol. Acetyl-CoA carboxylase (EC 6.4.1.2), encoded by accA and accB and accC and WP_072042656.1.
- Acyl carrier protein + Malonyl-CoA <=> Coenzyme A + Malonyl-[acyl-carrier protein] in the cytosol. Malonyl-CoA-ACP transacylase (EC 2.3.1.86), encoded by fabD or (acpP and fabD).
- Acetoacetyl-ACP + 14 H+ + 4 Malonyl-[acyl-carrier protein] + 10 Nicotinamide adenine dinucleotide phosphate - reduced => 4 Acyl carrier protein + 4 CO2 + Dodecanoyl-ACP (n-C12:0ACP) + 5 H2O + 10 Nicotinamide adenine dinucleotide phosphate in the cytosol. Fatty acid biosynthesis (n-C12:0), encoded by (fabG and fabF and fabZ and fabI) or (fabG and fabF and fabI and fabA) or (fabG and fabZ and fabI and fabB) or (fabG and fabI and fabA and fabB).
- Acyl carrier protein + Acetyl-CoA <=> Acetyl-ACP + Coenzyme A in the cytosol. Acetyl-CoA ACP transacylase (EC 2.3.1.86), encoded by I6G45_RS07090 or I6G45_RS19260 or I6G45_RS19275 or I6G45_RS13665 or I6G45_RS07650 or (acpP and I6G45_RS07090).
- Acetyl-ACP + H+ + Malonyl-[acyl-carrier protein] => Acyl carrier protein + Acetoacetyl-ACP + CO2 in the cytosol. Beta-ketoacyl-ACP synthase (EC 2.3.1.86), encoded by fabF or I6G45_RS19260 or I6G45_RS19275 or I6G45_RS13665 or fabB or I6G45_RS07650.
- Acetoacetyl-ACP + 17 H+ + 5 Malonyl-[acyl-carrier protein] + 12 Nicotinamide adenine dinucleotide phosphate - reduced => 5 Acyl carrier protein + 5 CO2 + 6 H2O + Myristoyl-ACP (n-C14:0ACP) + 12 Nicotinamide adenine dinucleotide phosphate in the cytosol. Fatty acid biosynthesis (n-C14:0), encoded by (fabG and fabF and fabZ and fabI) or (fabG and fabF and fabI and fabA) or (fabG and fabZ and fabI and fabB) or (fabG and fabI and fabA and fabB).
- Glycerol 3-phosphate + 0.14 Cis-hexadec-9-enoyl-[acyl-carrier protein] (n-C16:1) + 0.04 Myristoyl-ACP (n-C14:0ACP) + Cis-octadec-11-enoyl-[acyl-carrier protein] (n-C18:1) + 0.72 Palmitoyl-ACP (n-C16:0ACP) + 0.1 Cis-tetradec-7-enoyl-[acyl-carrier protein] (n-C14:1) => 2 Acyl carrier protein + 0.02 Phosphatidate (E.coli) in the cytosol. Phosphatidic acid synthase (Ecoli), encoded by I6G45_RS16845 and plsB.
- CTP + H+ + 0.02 Phosphatidate (E.coli) <=> Diphosphate + 0.02 CDPdiacylglycerol (E coli) in the cytosol. CDP-Diacylglycerol synthetase (Ecoli), encoded by cdsA.
- H2O + 0.02 CDPdiacylglycerol (E coli) => CMP + 2 H+ + 0.02 Phosphatidate (E.coli) in the cytosol. CDP-Diacylglycerol pyrophostatase (Ecoli), encoded by I6G45_RS21225.
- Glycerol 3-phosphate + 0.02 CDPdiacylglycerol (E coli) <=> CMP + H+ + 0.02 Phosphatidylglycerophosphate (Ecoli) in the cytosol. Phosphatidylglycerol synthase (Ecoli), encoded by pgsA.
- H2O + 0.02 Phosphatidylglycerophosphate (Ecoli) => Phosphate + 0.02 Phosphatidylglycerol (Ecoli) in the cytosol. Phosphatidylglycerol phosphate phosphatase (Ecoli) (EC 3.1.3.27), encoded by pgpB.
- L-Serine + 0.02 CDPdiacylglycerol (E coli) <=> CMP + H+ + 0.02 Phosphatidylserine (Ecoli) in the cytosol. Phosphatidylserine syntase (Ecoli), encoded by pssA.
- H+ + 0.02 Phosphatidylserine (Ecoli) => CO2 + 0.02 Phosphatidylethanolamine (ecoli) in the cytosol. Phosphatidylserine decarboxylase (Ecoli) (EC 4.1.1.65), encoded by asd.
- Acetoacetyl-ACP + 16 H+ + 5 Malonyl-[acyl-carrier protein] + 11 Nicotinamide adenine dinucleotide phosphate - reduced => 5 Acyl carrier protein + 5 CO2 + 6 H2O + 11 Nicotinamide adenine dinucleotide phosphate + Cis-tetradec-7-enoyl-[acyl-carrier protein] (n-C14:1) in the cytosol. Fatty acid biosynthesis (n-C14:1), encoded by fabG and fabZ and fabI and fabA and fabB.
- Acetoacetyl-ACP + 20 H+ + 6 Malonyl-[acyl-carrier protein] + 14 Nicotinamide adenine dinucleotide phosphate - reduced => 6 Acyl carrier protein + 6 CO2 + 7 H2O + 14 Nicotinamide adenine dinucleotide phosphate + Palmitoyl-ACP (n-C16:0ACP) in the cytosol. Fatty acid biosynthesis (n-C16:0), encoded by (fabG and fabF and fabZ and fabI) or (fabG and fabF and fabI and fabA) or (fabG and fabZ and fabI and fabB) or (fabG and fabI and fabA and fabB).
- Acetoacetyl-ACP + 19 H+ + 6 Malonyl-[acyl-carrier protein] + 13 Nicotinamide adenine dinucleotide phosphate - reduced => 6 Acyl carrier protein + 6 CO2 + 7 H2O + Cis-hexadec-9-enoyl-[acyl-carrier protein] (n-C16:1) + 13 Nicotinamide adenine dinucleotide phosphate in the cytosol. Fatty acid biosynthesis (n-C16:1), encoded by fabG and fabZ and fabI and fabA and fabB.
- Acetoacetyl-ACP + 22 H+ + 7 Malonyl-[acyl-carrier protein] + 15 Nicotinamide adenine dinucleotide phosphate - reduced => 7 Acyl carrier protein + 7 CO2 + 8 H2O + 15 Nicotinamide adenine dinucleotide phosphate + Cis-octadec-11-enoyl-[acyl-carrier protein] (n-C18:1) in the cytosol. Fatty acid biosynthesis (n-C18:1), encoded by fabG and fabF and fabZ and fabI and fabA and fabB.
- Dodecanoyl-ACP (n-C12:0ACP) + 2 H+ + Malonyl-[acyl-carrier protein] + Nicotinamide adenine dinucleotide phosphate - reduced => (R)-3-Hydroxytetradecanoyl-[acyl-carrier protein] + Acyl carrier protein + CO2 + Nicotinamide adenine dinucleotide phosphate in the cytosol. 3-hydroxy-myristoyl-ACP synthesis, encoded by (fabG and fabF) or (fabG and fabB).
- Acetyl-CoA + H+ + Malonyl-[acyl-carrier protein] => Acetoacetyl-ACP + CO2 + Coenzyme A in the cytosol. Beta-ketoacyl-ACP synthase (2) (EC 2.3.1.180), encoded by I6G45_RS07090 or I6G45_RS19260 or I6G45_RS13665 or I6G45_RS07650.
- H+ + Malonyl-[acyl-carrier protein] => Acetyl-ACP + CO2 in the cytosol. Malonyl-ACP decarboxylase (EC 4.1.1.87), encoded by I6G45_RS19260 or I6G45_RS19275 or I6G45_RS13665 or fabB or I6G45_RS07650.
- 3-Oxododecanoyl-CoA + Coenzyme A => Acetyl-CoA + Decanoyl-CoA (n-C10:0CoA) in the cytosol. Acetyl-CoA C-acyltransferase (decanoyl-CoA) (r) (EC 2.3.1.9), encoded by fadA or fadI.
- 3-Oxododecanoyl-CoA + H+ + Nicotinamide adenine dinucleotide - reduced <=> (S)-3-Hydroxydodecanoyl-CoA + Nicotinamide adenine dinucleotide in the cytosol. 3-hydroxyacyl-CoA dehydrogenase (3-oxododecanoyl-CoA) (EC 1.1.1.35), encoded by fadB or fadJ.
- (S)-3-Hydroxydodecanoyl-CoA + Nicotinamide adenine dinucleotide => 3-Oxododecanoyl-CoA + H+ + Nicotinamide adenine dinucleotide - reduced in the cytosol. 3-hydroxyacyl-CoA dehydrogenase (3-oxododecanoyl-CoA) (EC 1.1.1.35), encoded by fadB or tar or fadJ.
- 3-Oxooctadecanoyl-CoA + H+ + Nicotinamide adenine dinucleotide - reduced <=> (S)-3-Hydroxyoctadecanoyl-CoA + Nicotinamide adenine dinucleotide in the cytosol. 3-hydroxyacyl-CoA dehydrogenase (3-oxooctadecanoyl-CoA), peroxisomal (EC 1.1.1.35), encoded by fadB or fadJ.
- (S)-3-Hydroxyoctadecanoyl-CoA + Nicotinamide adenine dinucleotide => 3-Oxooctadecanoyl-CoA + H+ + Nicotinamide adenine dinucleotide - reduced in the cytosol. 3-hydroxyacyl-CoA dehydrogenase (3-oxooctadecanoyl-CoA) (EC 1.1.1.35), encoded by fadB or tar or fadJ.

Genes: I6G45_RS03255, fadA, I6G45_RS13620, fadI, accA, accB, accC, WP_072042656.1, I6G45_RS01585, fadE, I6G45_RS07090, I6G45_RS19260, I6G45_RS19275, I6G45_RS13665, I6G45_RS07650, acpP, fabG, fabF, fabZ, fabI, fabA, fabB, I6G45_RS21225, I6G45_RS08035, fadB, tar, cdsA, fadJ, fabD, I6G45_RS16845, plsB, pgpB, pgsA, asd, pssA